Pathway: Biosynthesis of cofactors - Colwellia psychrerythraea (part 1 of 2)
KEGG pathway cps01240
Organism: Colwellia psychrerythraea (Prokaryotes > Bacteria > other Gammaproteobacteria > Colwellia)
Projected from a reference pathway through KEGG orthologs, so not all of it need apply to this organism.
Class: Pathway map

## Heme biosynthesis, plants and bacteria, glutamate => heme (module M00121, complete in this genome)
(1) L-Glutamate => L-Glutamyl-tRNA(Glu). tRNA(Glu) + L-Glutamate + ATP <=> L-Glutamyl-tRNA(Glu) + Diphosphate + AMP (R05578, EC 6.1.1.17). Catalysed by glutamyl-tRNA synthetase: gltX (CPS_3216).
(2) L-Glutamyl-tRNA(Glu) => (S)-4-Amino-5-oxopentanoate. L-Glutamyl-tRNA(Glu) + NADPH + H+ <=> (S)-4-Amino-5-oxopentanoate + tRNA(Glu) + NADP+ (R04109, EC 1.2.1.70). Catalysed by glutamyl-tRNA reductase: hemA (CPS_3554).
(3) (S)-4-Amino-5-oxopentanoate => 5-Aminolevulinate. 5-Aminolevulinate <=> (S)-4-Amino-5-oxopentanoate (R02272, EC 5.4.3.8). Catalysed by glutamate-1-semialdehyde 2,1-aminomutase: CPS_1338, CPS_3593, hemL (CPS_4629).
(4) 5-Aminolevulinate => Porphobilinogen. 2 5-Aminolevulinate <=> Porphobilinogen + 2 H2O (R00036, EC 4.2.1.24). Catalysed by porphobilinogen synthase: hemB (CPS_0169).
(5) Porphobilinogen => Hydroxymethylbilane. 4 Porphobilinogen + H2O <=> Hydroxymethylbilane + 4 Ammonia (R00084, EC 2.5.1.61). Catalysed by hydroxymethylbilane synthase: hemC (CPS_0074).
(6) Hydroxymethylbilane => Uroporphyrinogen III. Hydroxymethylbilane <=> Uroporphyrinogen III + H2O (R03165, EC 4.2.1.75). Catalysed by uroporphyrinogen-III synthase: hemD (CPS_0073).
(7) Uroporphyrinogen III => Coproporphyrinogen III. Uroporphyrinogen III <=> Coproporphyrinogen III + 4 CO2 (R03197, EC 4.1.1.37). Catalysed by uroporphyrinogen decarboxylase: hemE (CPS_0448).
(8) Coproporphyrinogen III => Protoporphyrinogen IX. Coproporphyrinogen III + Oxygen <=> Protoporphyrinogen IX + 2 CO2 + 2 H2O (R03220, EC 1.3.3.3). Catalysed by coproporphyrinogen III oxidase: hemF (CPS_3996). Alternatively: Coproporphyrinogen III + 2 S-Adenosyl-L-methionine <=> Protoporphyrinogen IX + 2 CO2 + 2 L-Methionine + 2 5'-Deoxyadenosine (R06895, EC 1.3.98.3). Catalysed by oxygen-independent coproporphyrinogen III oxidase: hemN (CPS_4823).
(9) Protoporphyrinogen IX => Protoporphyrin. Protoporphyrinogen IX + 3 Acceptor <=> Protoporphyrin + 3 Reduced acceptor (R12605, EC 1.3.99.-). Catalysed by protoporphyrinogen IX oxidase: CPS_4625.
(10) Protoporphyrin => Heme. Protoporphyrin + Fe2+ <=> Heme + 2 H+ (R00310, EC 4.98.1.1). Catalysed by protoporphyrin/coproporphyrin ferrochelatase: hemH (CPS_1039).

## Riboflavin biosynthesis, plants and bacteria, GTP => riboflavin/FMN/FAD (module M00125, complete in this genome)
(1) GTP => 2,5-Diamino-6-(5-phospho-D-ribosylamino)pyrimidin-4(3H)-one. GTP + 4 H2O <=> Formate + 2,5-Diamino-6-(5-phospho-D-ribosylamino)pyrimidin-4(3H)-one + 2 Orthophosphate (R00425, EC 3.5.4.25). Catalysed by GTP cyclohydrolase II: CPS_1824, ribA (CPS_4061); 3,4-dihydroxy 2-butanone 4-phosphate synthase / GTP cyclohydrolase II: ribB (CPS_0732).
(2) 2,5-Diamino-6-(5-phospho-D-ribosylamino)pyrimidin-4(3H)-one => 5-Amino-6-(5'-phosphoribosylamino)uracil. 2,5-Diamino-6-(5-phospho-D-ribosylamino)pyrimidin-4(3H)-one + H2O <=> 5-Amino-6-(5'-phosphoribosylamino)uracil + Ammonia (R03459, EC 3.5.4.26). Catalysed by diaminohydroxyphosphoribosylaminopyrimidine deaminase / 5-amino-6-(5-phosphoribosylamino)uracil reductase: ribD (CPS_0730).
(3) 5-Amino-6-(5'-phosphoribosylamino)uracil => 5-Amino-6-(5'-phospho-D-ribitylamino)uracil. 5-Amino-6-(5'-phospho-D-ribitylamino)uracil + NADP+ <=> 5-Amino-6-(5'-phosphoribosylamino)uracil + NADPH + H+ (R03458, EC 1.1.1.193). Catalysed by diaminohydroxyphosphoribosylaminopyrimidine deaminase / 5-amino-6-(5-phosphoribosylamino)uracil reductase: ribD.
(4) 5-Amino-6-(5'-phospho-D-ribitylamino)uracil => 5-Amino-6-(1-D-ribitylamino)uracil. 5-Amino-6-(5'-phospho-D-ribitylamino)uracil + H2O <=> 5-Amino-6-(1-D-ribitylamino)uracil + Orthophosphate (R07280, EC 3.1.3.104). Catalysed by FMN hydrolase / 5-amino-6-(5-phospho-D-ribitylamino)uracil phosphatase: CPS_0079.
(5) New starting compound: D-Ribulose 5-phosphate => L-3,4-Dihydroxybutan-2-one 4-phosphate. D-Ribulose 5-phosphate <=> L-3,4-Dihydroxybutan-2-one 4-phosphate + Formate (R07281, EC 4.1.99.12). Catalysed by 3,4-dihydroxy 2-butanone 4-phosphate synthase / GTP cyclohydrolase II: ribB.
(6) 5-Amino-6-(1-D-ribitylamino)uracil + L-3,4-Dihydroxybutan-2-one 4-phosphate => 6,7-Dimethyl-8-(D-ribityl)lumazine. 5-Amino-6-(1-D-ribitylamino)uracil + L-3,4-Dihydroxybutan-2-one 4-phosphate <=> 6,7-Dimethyl-8-(D-ribityl)lumazine + 2 H2O + Orthophosphate (R04457, EC 2.5.1.78). Catalysed by 6,7-dimethyl-8-ribityllumazine synthase: ribE2 (CPS_1531).
(7) 6,7-Dimethyl-8-(D-ribityl)lumazine => Riboflavin. 2 6,7-Dimethyl-8-(D-ribityl)lumazine <=> Riboflavin + 5-Amino-6-(1-D-ribitylamino)uracil (R00066, EC 2.5.1.9). Catalysed by riboflavin synthase: ribE1 (CPS_0731).
(8) Riboflavin => FMN. ATP + Riboflavin <=> ADP + FMN (R00549, EC 2.7.1.26). Catalysed by riboflavin kinase / FMN adenylyltransferase: ribF (CPS_1181).
(9) FMN => FAD. ATP + FMN <=> Diphosphate + FAD (R00161, EC 2.7.7.2). Catalysed by riboflavin kinase / FMN adenylyltransferase: ribF.

## Ubiquinone biosynthesis, prokaryotes, chorismate (+ polyprenyl-PP) => ubiquinol (module M00117, complete in this genome)
(1) Chorismate <=> 4-Hydroxybenzoate. 4-Hydroxybenzoate + Pyruvate <=> Chorismate (R01302, EC 4.1.3.40). Catalysed by chorismate lyase: CPS_0125.
(2) 4-Hydroxybenzoate + all-trans-Polyprenyl diphosphate => 4-Hydroxy-3-polyprenylbenzoate. all-trans-Polyprenyl diphosphate + 4-Hydroxybenzoate <=> 4-Hydroxy-3-polyprenylbenzoate + Diphosphate (R05000, EC 2.5.1.39). Catalysed by 4-hydroxybenzoate polyprenyltransferase: ubiA (CPS_0126).
(3) 4-Hydroxy-3-polyprenylbenzoate => 2-Polyprenylphenol. 2-Polyprenylphenol + CO2 <=> 4-Hydroxy-3-polyprenylbenzoate (R04985, EC 4.1.1.98). Catalysed by 4-hydroxy-3-polyprenylbenzoate decarboxylase: ubiD (CPS_0177); flavin prenyltransferase: ubiX (CPS_0408).
(4) 2-Polyprenylphenol => 2-Polyprenyl-6-hydroxyphenol. 2-Polyprenylphenol + NADPH + H+ + Oxygen <=> 2-Polyprenyl-6-hydroxyphenol + NADP+ + H2O (R08768, EC 1.14.13.240). Catalysed by 2-polyprenylphenol 6-hydroxylase: CPS_1273.
(5) 2-Polyprenyl-6-hydroxyphenol => 2-Polyprenyl-6-methoxyphenol. 2-Polyprenyl-6-hydroxyphenol + S-Adenosyl-L-methionine <=> 2-Polyprenyl-6-methoxyphenol + S-Adenosyl-L-homocysteine (R08769, EC 2.1.1.222). Catalysed by 2-polyprenyl-6-hydroxyphenyl methylase / 3-demethylubiquinone-9 3-methyltransferase: ubiG (CPS_2330).
(6) 2-Polyprenyl-6-methoxyphenol => 2-Methoxy-6-all-trans-polyprenyl-1,4-benzoquinol. 2-Polyprenyl-6-methoxyphenol + Oxygen <=> 2-Methoxy-6-all-trans-polyprenyl-1,4-benzoquinol + H2O (R12658, EC 1.14.13.-). Catalysed by 2-octaprenyl-6-methoxyphenol hydroxylase: ubiH (CPS_1272).
(7) 2-Methoxy-6-all-trans-polyprenyl-1,4-benzoquinol => 5-Methoxy-2-methyl-3-(all-trans-polyprenyl)benzene-1,4-diol. S-Adenosyl-L-methionine + 2-Methoxy-6-all-trans-polyprenyl-1,4-benzoquinol <=> S-Adenosyl-L-homocysteine + 5-Methoxy-2-methyl-3-(all-trans-polyprenyl)benzene-1,4-diol (R09737, EC 2.1.1.201). Catalysed by demethylmenaquinone methyltransferase / 2-methoxy-6-polyprenyl-1,4-benzoquinol methylase: ubiE (CPS_0294).
(8) 5-Methoxy-2-methyl-3-(all-trans-polyprenyl)benzene-1,4-diol => 3-Demethylubiquinol. 5-Methoxy-2-methyl-3-(all-trans-polyprenyl)benzene-1,4-diol + Reduced acceptor + Oxygen <=> 3-Demethylubiquinol + Acceptor + H2O (R12067, EC 1.14.99.60). Catalysed by 3-demethoxyubiquinol 3-hydroxylase: ubiF (CPS_3568).
(9) 3-Demethylubiquinol => Ubiquinol. S-Adenosyl-L-methionine + 3-Demethylubiquinol <=> S-Adenosyl-L-homocysteine + Ubiquinol (R12657, EC 2.1.1.64). Catalysed by 2-polyprenyl-6-hydroxyphenyl methylase / 3-demethylubiquinone-9 3-methyltransferase: ubiG.

## Siroheme biosynthesis, glutamyl-tRNA => siroheme (module M00846, complete in this genome)
(1) L-Glutamyl-tRNA(Glu) => (S)-4-Amino-5-oxopentanoate. Reaction R04109 (hemA), as in step 2 of module M00121.
(2) (S)-4-Amino-5-oxopentanoate => 5-Aminolevulinate. Reaction R02272 (CPS_1338, CPS_3593, hemL), as in step 3 of module M00121.
(3) 5-Aminolevulinate => Porphobilinogen. Reaction R00036 (hemB), as in step 4 of module M00121.
(4) Porphobilinogen => Hydroxymethylbilane. Reaction R00084 (hemC), as in step 5 of module M00121.
(5) Hydroxymethylbilane => Uroporphyrinogen III. Reaction R03165 (hemD), as in step 6 of module M00121.
(6) Uroporphyrinogen III => Precorrin 2. 2 S-Adenosyl-L-methionine + Uroporphyrinogen III <=> 2 S-Adenosyl-L-homocysteine + Precorrin 2 (R03194, EC 2.1.1.107). Catalysed by uroporphyrin-III C-methyltransferase / precorrin-2 dehydrogenase / sirohydrochlorin ferrochelatase: CPS_0537; uroporphyrin-III C-methyltransferase: cobA1 (CPS_1126), cobA2 (CPS_4228); uroporphyrin-III C-methyltransferase: hemX (CPS_0072).
(7) Precorrin 2 => Sirohydrochlorin. Precorrin 2 + NAD+ <=> Sirohydrochlorin + NADH + H+ (R03947, EC 1.3.1.76). Catalysed by uroporphyrin-III C-methyltransferase / precorrin-2 dehydrogenase / sirohydrochlorin ferrochelatase: CPS_0537.
(8) Sirohydrochlorin => Siroheme. Siroheme + 2 H+ <=> Fe2+ + Sirohydrochlorin (R02864, EC 4.99.1.4). Catalysed by uroporphyrin-III C-methyltransferase / precorrin-2 dehydrogenase / sirohydrochlorin ferrochelatase: CPS_0537.

## Ubiquinone biosynthesis, O2-independent, prokaryotes, chorismate (+ polyprenyl-PP) => ubiquinol (module M00989, complete in this genome)
(1) Chorismate <=> 4-Hydroxybenzoate. Reaction R01302 (CPS_0125), as in step 1 of module M00117.
(2) 4-Hydroxybenzoate + all-trans-Polyprenyl diphosphate => 4-Hydroxy-3-polyprenylbenzoate. Reaction R05000 (ubiA), as in step 2 of module M00117.
(3) 4-Hydroxy-3-polyprenylbenzoate => 2-Polyprenylphenol. Reaction R04985 (ubiD, ubiX), as in step 3 of module M00117.
(4) 2-Polyprenylphenol => 2-Polyprenyl-6-hydroxyphenol. 2-Polyprenylphenol + Prephenate + Acceptor <=> 2-Polyprenyl-6-hydroxyphenol + Phenylpyruvate + CO2 + Reduced acceptor (R13439, EC 1.97.1.15). Catalysed by 2-(all-trans-polyprenyl)phenol 6-hydroxylase (prephenate) UbiU: CPS_2131; 2-(all-trans-polyprenyl)phenol 6-hydroxylase (prephenate) UbiV: CPS_2132.
(5) 2-Polyprenyl-6-hydroxyphenol => 2-Polyprenyl-6-methoxyphenol. Reaction R08769 (ubiG), as in step 5 of module M00117.
(6) 2-Polyprenyl-6-methoxyphenol => 2-Methoxy-6-all-trans-polyprenyl-1,4-benzoquinol. 2-Polyprenyl-6-methoxyphenol + Prephenate + Acceptor <=> 2-Methoxy-6-all-trans-polyprenyl-1,4-benzoquinol + Phenylpyruvate + CO2 + Reduced acceptor (R13440, EC 1.97.1.15). Catalysed by 2-(all-trans-polyprenyl)phenol 6-hydroxylase (prephenate) UbiU: CPS_2131; 2-(all-trans-polyprenyl)phenol 6-hydroxylase (prephenate) UbiV: CPS_2132.
(7) 2-Methoxy-6-all-trans-polyprenyl-1,4-benzoquinol => 5-Methoxy-2-methyl-3-(all-trans-polyprenyl)benzene-1,4-diol. Reaction R09737 (ubiE), as in step 7 of module M00117.
(8) 5-Methoxy-2-methyl-3-(all-trans-polyprenyl)benzene-1,4-diol => 3-Demethylubiquinol. 5-Methoxy-2-methyl-3-(all-trans-polyprenyl)benzene-1,4-diol + Prephenate + Acceptor <=> 3-Demethylubiquinol + Phenylpyruvate + CO2 + Reduced acceptor (R13441, EC 1.97.1.15). Catalysed by 2-(all-trans-polyprenyl)phenol 6-hydroxylase (prephenate) UbiU: CPS_2131; 2-(all-trans-polyprenyl)phenol 6-hydroxylase (prephenate) UbiV: CPS_2132.
(9) 3-Demethylubiquinol => Ubiquinol. Reaction R12657 (ubiG), as in step 9 of module M00117.

## Tetrahydrofolate biosynthesis, GTP => THF (module M00126, complete in this genome)
(1) GTP => Formamidopyrimidine nucleoside triphosphate. GTP + H2O <=> Formamidopyrimidine nucleoside triphosphate (R00428, EC 3.5.4.16). Catalysed by GTP cyclohydrolase IA: folE1 (CPS_2469), folE2 (CPS_2678), folE3 (CPS_2930); GTP cyclohydrolase IB: CPS_4498.
(2) Formamidopyrimidine nucleoside triphosphate => 2,5-Diaminopyrimidine nucleoside triphosphate. Formamidopyrimidine nucleoside triphosphate + H2O <=> 2,5-Diaminopyrimidine nucleoside triphosphate + Formate (R05046, EC 3.5.4.16). Catalysed by GTP cyclohydrolase IA: folE1, folE2, folE3; GTP cyclohydrolase IB: CPS_4498.
(3) 2,5-Diaminopyrimidine nucleoside triphosphate <=> 2,5-Diamino-6-(5'-triphosphoryl-3',4'-trihydroxy-2'-oxopentyl)-amino-4-oxopyrimidine (R05048, EC 3.5.4.16). Catalysed by GTP cyclohydrolase IA: folE1, folE2, folE3; GTP cyclohydrolase IB: CPS_4498.
(4) 2,5-Diamino-6-(5'-triphosphoryl-3',4'-trihydroxy-2'-oxopentyl)-amino-4-oxopyrimidine => 7,8-Dihydroneopterin 3'-triphosphate. 7,8-Dihydroneopterin 3'-triphosphate + H2O <=> 2,5-Diamino-6-(5'-triphosphoryl-3',4'-trihydroxy-2'-oxopentyl)-amino-4-oxopyrimidine (R04639, EC 3.5.4.16). Catalysed by GTP cyclohydrolase IA: folE1, folE2, folE3; GTP cyclohydrolase IB: CPS_4498.
(5) 7,8-Dihydroneopterin 3'-triphosphate => Dihydroneopterin phosphate. Reaction R04638. No gene is listed for this step.
(6) Dihydroneopterin phosphate => 7,8-Dihydroneopterin. Reaction R04621. No gene is listed for this step.
- Alternative to steps 5-6: 7,8-Dihydroneopterin 3'-triphosphate => 7,8-Dihydroneopterin. 7,8-Dihydroneopterin 3'-triphosphate + 3 H2O <=> 7,8-Dihydroneopterin + 3 Orthophosphate (R04620, EC 3.1.3.1). Catalysed by alkaline phosphatase: CPS_1963, CPS_3932, CPS_3933; alkaline phosphatase D: CPS_4422.
(7) 7,8-Dihydroneopterin => 6-(Hydroxymethyl)-7,8-dihydropterin. 7,8-Dihydroneopterin <=> Glycolaldehyde + 6-(Hydroxymethyl)-7,8-dihydropterin (R03504, EC 4.1.2.25). Catalysed by 7,8-dihydroneopterin aldolase/epimerase/oxygenase: folB (CPS_4340).
(8) 6-(Hydroxymethyl)-7,8-dihydropterin => 6-Hydroxymethyl-7,8-dihydropterin diphosphate. ATP + 6-(Hydroxymethyl)-7,8-dihydropterin <=> AMP + 6-Hydroxymethyl-7,8-dihydropterin diphosphate (R03503, EC 2.7.6.3). Catalysed by 2-amino-4-hydroxy-6-hydroxymethyldihydropteridine diphosphokinase: folK1 (CPS_2675), folK2 (CPS_4311), folK3 (CPS_4341).
(9) From the product of step 7: 6-(Hydroxymethyl)-7,8-dihydropterin => Dihydropteroate. 6-(Hydroxymethyl)-7,8-dihydropterin + 4-Aminobenzoate <=> Dihydropteroate + H2O (R03066, EC 2.5.1.15). Catalysed by dihydropteroate synthase: folP (CPS_3451).
(10) From the product of step 8: 6-Hydroxymethyl-7,8-dihydropterin diphosphate => Dihydropteroate. 6-Hydroxymethyl-7,8-dihydropterin diphosphate + 4-Aminobenzoate <=> Diphosphate + Dihydropteroate (R03067, EC 2.5.1.15). Catalysed by dihydropteroate synthase: folP.
(11) Dihydropteroate => Dihydrofolate. ATP + Dihydropteroate + L-Glutamate <=> ADP + Orthophosphate + Dihydrofolate (R02237, EC 6.3.2.12, 6.3.2.17). Catalysed by dihydrofolate synthase / folylpolyglutamate synthase: folC (CPS_3801).
(12) Dihydrofolate <=> Tetrahydrofolate. Tetrahydrofolate + NAD+ <=> Dihydrofolate + NADH + H+ (R00936, EC 1.5.1.3). Catalysed by dihydrofolate reductase: folA (CPS_4505). Alternatively: Tetrahydrofolate + NADP+ <=> Dihydrofolate + NADPH + H+ (R00939, EC 1.5.1.3). Catalysed by dihydrofolate reductase: folA.

## Pyridoxal phosphate biosynthesis, erythrose-4P => pyridoxal-P (module M00124, complete in this genome)
(1) D-Erythrose 4-phosphate <=> 4-Phospho-D-erythronate. D-Erythrose 4-phosphate + NAD+ + H2O <=> 4-Phospho-D-erythronate + NADH + H+ (R01825, EC 1.2.1.72). Catalysed by D-erythrose 4-phosphate dehydrogenase: epd (CPS_3873).
(2) 4-Phospho-D-erythronate <=> 2-Oxo-3-hydroxy-4-phosphobutanoate. 4-Phospho-D-erythronate + NAD+ <=> 2-Oxo-3-hydroxy-4-phosphobutanoate + NADH + H+ (R04210, EC 1.1.1.290). Catalysed by erythronate-4-phosphate dehydrogenase: pdxB (CPS_3806).
(3) 2-Oxo-3-hydroxy-4-phosphobutanoate <=> O-Phospho-4-hydroxy-L-threonine. O-Phospho-4-hydroxy-L-threonine + 2-Oxoglutarate <=> 2-Oxo-3-hydroxy-4-phosphobutanoate + L-Glutamate (R05085, EC 2.6.1.52). Catalysed by phosphoserine aminotransferase: serC (CPS_2332).
(4) O-Phospho-4-hydroxy-L-threonine => 2-Amino-3-oxo-4-phosphonooxybutyrate. O-Phospho-4-hydroxy-L-threonine + NAD+ <=> 2-Amino-3-oxo-4-phosphonooxybutyrate + NADH + H+ (R05681, EC 1.1.1.262). Catalysed by 4-hydroxythreonine-4-phosphate dehydrogenase: pdxA (CPS_4525).
(5) 2-Amino-3-oxo-4-phosphonooxybutyrate => 3-Amino-2-oxopropyl phosphate. 2-Amino-3-oxo-4-phosphonooxybutyrate <=> 3-Amino-2-oxopropyl phosphate + CO2 (R07406, EC 1.1.1.262). Catalysed by 4-hydroxythreonine-4-phosphate dehydrogenase: pdxA.
(6) 3-Amino-2-oxopropyl phosphate => Pyridoxine phosphate. 3-Amino-2-oxopropyl phosphate + 1-Deoxy-D-xylulose 5-phosphate <=> Pyridoxine phosphate + Orthophosphate + 2 H2O (R05838, EC 2.6.99.2). Catalysed by pyridoxine 5-phosphate synthase: pdxJ (CPS_4119).
(7) Pyridoxine phosphate => Pyridoxal phosphate. Pyridoxine phosphate + Oxygen <=> Hydrogen peroxide + Pyridoxal phosphate (R00278, EC 1.4.3.5). Catalysed by pyridoxamine 5'-phosphate oxidase: pdxH (CPS_1053).

## Pyrimidine ribonucleotide biosynthesis, UMP => UDP/UTP,CDP/CTP (module M00052, complete in this genome)
(1) UMP <=> UDP. ATP + UMP <=> ADP + UDP (R00158, EC 2.7.4.22). Catalysed by uridylate kinase: pyrH (CPS_1555).
(2) UDP <=> UTP. ATP + UDP <=> ADP + UTP (R00156, EC 2.7.4.6). Catalysed by nucleoside-diphosphate kinase: ndk (CPS_4256).
(3) UTP => CTP. ATP + UTP + Ammonia <=> ADP + Orthophosphate + CTP (R00571, EC 6.3.4.2). Catalysed by CTP synthase: pyrG (CPS_4108). Alternatively: ATP + UTP + L-Glutamine + H2O <=> ADP + Orthophosphate + CTP + L-Glutamate (R00573, EC 6.3.4.2). Catalysed by CTP synthase: pyrG.
(4) CTP <=> CDP. ATP + CDP <=> ADP + CTP (R00570, EC 2.7.4.6). Catalysed by nucleoside-diphosphate kinase: ndk.

## NAD biosynthesis, aspartate => quinolinate => NAD (module M00115, complete in this genome)
(1) L-Aspartate => Iminoaspartate. L-Aspartate + Oxygen <=> Iminoaspartate + Hydrogen peroxide (R00481, EC 1.4.3.16). Catalysed by L-aspartate oxidase: nadB (CPS_4130).
(2) Iminoaspartate => Quinolinate. Quinolinate + 2 H2O + Orthophosphate <=> Iminoaspartate + Glycerone phosphate (R04292, EC 2.5.1.72). Catalysed by quinolinate synthase: nadA (CPS_1740).
(3) Quinolinate => Nicotinate D-ribonucleotide. Nicotinate D-ribonucleotide + Diphosphate + CO2 <=> Quinolinate + 5-Phospho-alpha-D-ribose 1-diphosphate (R03348, EC 2.4.2.19). Catalysed by nicotinate-nucleotide pyrophosphorylase (carboxylating): nadC (CPS_4813).
(4) Nicotinate D-ribonucleotide => Deamino-NAD+. ATP + Nicotinate D-ribonucleotide <=> Diphosphate + Deamino-NAD+ (R03005, EC 2.7.7.18). Catalysed by nicotinate-nucleotide adenylyltransferase: nadD (CPS_1718).
(5) Deamino-NAD+ => NAD+. ATP + Deamino-NAD+ + Ammonia <=> AMP + Diphosphate + NAD+ (R00189, EC 6.3.1.5). Catalysed by NAD+ synthase: nadE (CPS_3918).

## Coenzyme A biosynthesis, pantothenate => CoA (module M00120, complete in this genome)
(1) Pantothenate => D-4'-Phosphopantothenate. ATP + Pantothenate <=> ADP + D-4'-Phosphopantothenate (R03018, EC 2.7.1.33). Catalysed by type III pantothenate kinase: CPS_4744.
(2) D-4'-Phosphopantothenate => (R)-4'-Phosphopantothenoyl-L-cysteine. CTP + D-4'-Phosphopantothenate + L-Cysteine <=> CMP + Diphosphate + (R)-4'-Phosphopantothenoyl-L-cysteine (R04231, EC 6.3.2.5). Catalysed by phosphopantothenoylcysteine decarboxylase / phosphopantothenate---cysteine ligase: coaBC (CPS_0182).
(3) (R)-4'-Phosphopantothenoyl-L-cysteine => Pantetheine 4'-phosphate. (R)-4'-Phosphopantothenoyl-L-cysteine <=> Pantetheine 4'-phosphate + CO2 (R03269, EC 4.1.1.36). Catalysed by phosphopantothenoylcysteine decarboxylase / phosphopantothenate---cysteine ligase: coaBC.
(4) Pantetheine 4'-phosphate => Dephospho-CoA. ATP + Pantetheine 4'-phosphate <=> Diphosphate + Dephospho-CoA (R03035, EC 2.7.7.3). Catalysed by pantetheine-phosphate adenylyltransferase: coaD (CPS_0213).
(5) Dephospho-CoA => CoA. ATP + Dephospho-CoA <=> ADP + CoA (R00130, EC 2.7.1.24). Catalysed by dephospho-CoA kinase: coaE (CPS_4450).

## Biotin biosynthesis, pimeloyl-ACP/CoA => biotin (module M00123, complete in this genome)
(1) Pimeloyl-[acyl-carrier protein] => 8-Amino-7-oxononanoate. Pimeloyl-[acyl-carrier protein] + L-Alanine <=> 8-Amino-7-oxononanoate + Acyl-carrier protein + CO2 (R10124, EC 2.3.1.47). Catalysed by 8-amino-7-oxononanoate synthase: CPS_2595.
(2) New starting compound: Pimeloyl-CoA => 8-Amino-7-oxononanoate. Pimeloyl-CoA + L-Alanine <=> 8-Amino-7-oxononanoate + CoA + CO2 (R03210, EC 2.3.1.47). Catalysed by 8-amino-7-oxononanoate synthase: CPS_2595.
(3) 8-Amino-7-oxononanoate => 7,8-Diaminononanoate. S-Adenosyl-L-methionine + 8-Amino-7-oxononanoate <=> S-Adenosyl-4-methylthio-2-oxobutanoate + 7,8-Diaminononanoate (R03231, EC 2.6.1.62). Catalysed by adenosylmethionine---8-amino-7-oxononanoate aminotransferase: bioA (CPS_2593).
(4) 7,8-Diaminononanoate => Dethiobiotin. ATP + 7,8-Diaminononanoate + CO2 <=> ADP + Orthophosphate + Dethiobiotin (R03182, EC 6.3.3.3). Catalysed by dethiobiotin synthetase: bioD (CPS_2597).
(5) Dethiobiotin => Biotin. Dethiobiotin + Sulfur donor + 2 S-Adenosyl-L-methionine + 2 e- + 2 H+ <=> Biotin + 2 L-Methionine + 2 5'-Deoxyadenosine (R01078, EC 2.8.1.6). Catalysed by biotin synthase: bioB (CPS_2594).

## Molybdenum cofactor biosynthesis, GTP => molybdenum cofactor (module M00880, complete in this genome)
(1) GTP => (8S)-3',8-Cyclo-7,8-dihydroguanosine 5'-triphosphate. GTP + S-Adenosyl-L-methionine + Reduced acceptor <=> (8S)-3',8-Cyclo-7,8-dihydroguanosine 5'-triphosphate + 5'-Deoxyadenosine + L-Methionine + Acceptor (R09394, EC 4.1.99.22). Catalysed by GTP 3',8-cyclase: moaA (CPS_4633).
(2) (8S)-3',8-Cyclo-7,8-dihydroguanosine 5'-triphosphate => Precursor Z. (8S)-3',8-Cyclo-7,8-dihydroguanosine 5'-triphosphate + H2O <=> Precursor Z + Diphosphate (R11372, EC 4.6.1.17). Catalysed by cyclic pyranopterin monophosphate synthase: moaC (CPS_4636).
(3) Precursor Z => Molybdopterin. Precursor Z + 2 Thiocarboxy-[sulfur-carrier protein] <=> Molybdopterin + 2 Sulfur-carrier protein (R09395, EC 2.8.1.12). Catalysed by molybdopterin synthase catalytic subunit: moaE (CPS_4638).
(4) Molybdopterin => Adenylated molybdopterin. ATP + Molybdopterin <=> Diphosphate + Adenylated molybdopterin (R09726, EC 2.7.7.75). Catalysed by molybdopterin adenylyltransferase: moaB (CPS_4635).
(5) Adenylated molybdopterin => Molybdoenzyme molybdenum cofactor. Adenylated molybdopterin + Molybdate <=> Molybdoenzyme molybdenum cofactor + AMP + H2O (R09735, EC 2.10.1.1). Catalysed by molybdopterin molybdotransferase: moeA (CPS_4632).

## Adenine ribonucleotide biosynthesis, IMP => ADP,ATP (module M00049, complete in this genome)
(1) IMP => N6-(1,2-Dicarboxyethyl)-AMP. GTP + IMP + L-Aspartate <=> GDP + Orthophosphate + N6-(1,2-Dicarboxyethyl)-AMP (R01135, EC 6.3.4.4). Catalysed by adenylosuccinate synthase: purA (CPS_0330).
(2) N6-(1,2-Dicarboxyethyl)-AMP => AMP. N6-(1,2-Dicarboxyethyl)-AMP <=> Fumarate + AMP (R01083, EC 4.3.2.2). Catalysed by adenylosuccinate lyase: purB (CPS_2902).
(3) AMP => ADP. ATP + AMP <=> 2 ADP (R00127, EC 2.7.4.3). Catalysed by adenylate kinase: CPS_3900.
(4) ADP => ATP. ATP + NDP <=> ADP + Nucleoside triphosphate (R00331, EC 2.7.4.6). Catalysed by nucleoside-diphosphate kinase: ndk.

## Lipoic acid biosynthesis, plants and bacteria, octanoyl-ACP => dihydrolipoyl-E2/H (module M00881, complete in this genome)
(1) Octanoyl-[acp] => [Lipoyl-carrier protein E2]-N6-octanoyl-L-lysine. Octanoyl-[acp] + Lipoyl-carrier protein E2 <=> [Lipoyl-carrier protein E2]-N6-octanoyl-L-lysine + Acyl-carrier protein (R12427, EC 2.3.1.181). Catalysed by lipoyl(octanoyl) transferase: lipB (CPS_1710).
(2) [Lipoyl-carrier protein E2]-N6-octanoyl-L-lysine => Enzyme N6-(dihydrolipoyl)lysine. [Lipoyl-carrier protein E2]-N6-octanoyl-L-lysine + [Fe-S] cluster scaffold protein carrying a [4Fe-4S]2+ cluster + 2 S-Adenosyl-L-methionine + 2 Reduced [2Fe-2S] ferredoxin + 8 H+ <=> Enzyme N6-(dihydrolipoyl)lysine + [Fe-S] cluster scaffold protein + 2 Hydrogen sulfide + 4 Fe2+ + 2 L-Methionine + 2 5'-Deoxyadenosine + 2 Oxidized [2Fe-2S] ferredoxin (R12423, EC 2.8.1.8). Catalysed by lipoyl synthase: lipA (CPS_1709).
(3) From the substrate of step 1: Octanoyl-[acp] => [Glycine cleavage system H]-N6-octanoyl-L-lysine. Octanoyl-[acp] + Glycine cleavage system H <=> [Glycine cleavage system H]-N6-octanoyl-L-lysine + Acyl-carrier protein (R12428, EC 2.3.1.181). Catalysed by lipoyl(octanoyl) transferase: lipB.
